Purine synthesis in Staphylococcus aureus M1451
Subsystem of AGORA2 Staphylococcus aureus M1451, a genome-scale metabolic model of Staphylococcus aureus M1451, version 2.01. It holds 11 reactions and 12 genes.

1. adenylsuccinate lyase, EC 4.3.2.2
   N6-(1,2-Dicarboxyethyl)-AMP <-> AMP + Fumarate  (cytosol)
   Genes: U97_RS13485

2. adenylosuccinate lyase, EC 4.3.2.2
   (S)-2-[5-Amino-1-(5-phospho-D-ribosyl)imidazole-4-carboxamido]succinate <-> 5-Amino-1-(5-Phospho-D-ribosyl)imidazole-4-carboxamide + Fumarate  (cytosol)
   Genes: U97_RS13485

3. Phosphoribosylaminoimidazolecarboxamide Formyltransferase, EC 2.1.2.3
   10-Formyltetrahydrofolate + 5-Amino-1-(5-Phospho-D-ribosyl)imidazole-4-carboxamide <-> 5-Formamido-1-(5-phospho-D-ribosyl)imidazole-4-carboxamide + 5,6,7,8-Tetrahydrofolate  (cytosol)
   Genes: 1158494.3.992_12.peg

4. IMP Cyclohydrolase, EC 2.1.2.3, 3.5.4.10
   Water + IMP <-> 5-Formamido-1-(5-phospho-D-ribosyl)imidazole-4-carboxamide  (cytosol)
   Genes: 1158494.3.992_12.peg

5. Glutamine Phosphoribosyldiphosphate Amidotransferase, EC 2.4.2.14
   L-glutamine + Water + 5-Phospho-alpha-D-ribose 1-diphosphate -> L-glutamate + Diphosphate + 5-Phospho-beta-D-ribosylamine  (cytosol)
   Genes: 1158494.3.989.peg

6. phosphoribosylglycinamide synthetase, EC 6.3.4.13
   ATP + Glycine + 5-Phospho-beta-D-ribosylamine -> ADP + N1-(5-Phospho-D-ribosyl)glycinamide + proton + hydrogenphosphate  (cytosol)
   Genes: 1158494.3.993.peg

7. phosphoribosylglycinamide formyltransferase, irreversible, EC 2.1.2.2
   10-Formyltetrahydrofolate + N1-(5-Phospho-D-ribosyl)glycinamide -> N2-Formyl-N1-(5-phospho-D-ribosyl)glycinamide + proton + 5,6,7,8-Tetrahydrofolate  (cytosol)
   Genes: 1158494.3.991_3.peg

8. Phosphoribosylformylglycinamidine Synthase, EC 6.3.5.3
   ATP + N2-Formyl-N1-(5-phospho-D-ribosyl)glycinamide + L-glutamine + Water -> ADP + 2-(Formamido)-N1-(5-phospho-D-ribosyl)acetamidine + L-glutamate + proton + hydrogenphosphate  (cytosol)
   Genes: 1158494.3.986_7.peg or 1158494.3.987_6.peg or 1158494.3.988_5.peg

9. phosphoribosylaminoimidazole synthase, EC 6.3.3.1
   ATP + 2-(Formamido)-N1-(5-phospho-D-ribosyl)acetamidine -> ADP + 5-amino-1-(5-phospho-D-ribosyl)imidazole + 2 proton + hydrogenphosphate  (cytosol)
   Genes: 1158494.3.990_8.peg

10. Phosphoribosylaminoimidazole carboxylase, EC 4.1.1.21
   5-amino-1-(5-phospho-D-ribosyl)imidazole + ATP + Bicarbonate -> 5-amino-1-(5-phospho-D-ribosyl)imidazole-4-carboxylate + ADP + proton + hydrogenphosphate  (cytosol)
   Genes: 1158494.3.983_22.peg or 1158494.3.984_15.peg

11. phosphoribosylaminoimidazolesuccinocarboxamide synthase, EC 6.3.2.6
   5-amino-1-(5-phospho-D-ribosyl)imidazole-4-carboxylate + L-aspartate + ATP -> (S)-2-[5-Amino-1-(5-phospho-D-ribosyl)imidazole-4-carboxamido]succinate + ADP + proton + hydrogenphosphate  (cytosol)
   Genes: 1158494.3.985_10.peg

Genes: U97_RS13485, 1158494.3.992_12.peg, 1158494.3.983_22.peg, 1158494.3.984_15.peg, 1158494.3.991_3.peg, 1158494.3.989.peg, 1158494.3.993.peg, 1158494.3.990_8.peg, 1158494.3.985_10.peg, 1158494.3.986_7.peg, 1158494.3.987_6.peg, 1158494.3.988_5.peg